Anthocyanin biosynthesis in Limosilactobacillus reuteri
Subsystem of Lactobacillus reuteri strain 484_32 (Tjmoutinho/Lactobacillus), a genome-scale metabolic model of Limosilactobacillus reuteri. It holds 6 reactions and 1 gene.
The model file names no subsystems; reactions are grouped by the subsystem or pathway that their identifiers have in BiGG, VMH, KEGG or MetaCyc, so a group may be only a fragment of its pathway.

1. hydroxycinnamoyl-CoA:anthocyanidin 3,5-diglucoside 5-O-glucoside-6'''-O-hydroxycinnamoyltransferase, EC 2.3.1.153
   4-Coumaroyl-CoA + Pelargonin ⇌ CoA + Pelargonidin 3-O-beta-D-glucoside 5-O-(6-coumaroyl-beta-D-glucoside)  (cytosol)
   Genes: 1598_._176_._peg_._2926

2. hydroxycinnamoyl-CoA:anthocyanidin 3,5-diglucoside 5-O-glucoside-6'''-O-hydroxycinnamoyltransferase, EC 2.3.1.153
   Caffeoyl-CoA + Cyanin ⇌ CoA + Cyanidin 3-glucoside 5-caffeoylglucoside  (cytosol)
   Genes: 1598_._176_._peg_._2926

3. hydroxycinnamoyl-CoA:anthocyanidin 3,5-diglucoside 5-O-glucoside-6'''-O-hydroxycinnamoyltransferase, EC 2.3.1.153
   Caffeoyl-CoA + Delphin ⇌ CoA + Delphinidin 3-glucoside 5-caffoyl-glucoside  (cytosol)
   Genes: 1598_._176_._peg_._2926

4. hydroxycinnamoyl-CoA:anthocyanidin 3,5-diglucoside 5-O-glucoside-6'''-O-hydroxycinnamoyltransferase, EC 2.3.1.153
   4-Coumaroyl-CoA + Delphin ⇌ CoA + Delphinidin 3-O-beta-D-glucoside 5-O-(6-coumaroyl-beta-D-glucoside)  (cytosol)
   Genes: 1598_._176_._peg_._2926

5. hydroxycinnamoyl-CoA:anthocyanidin 3,5-diglucoside 5-O-glucoside-6'''-O-hydroxycinnamoyltransferase, EC 2.3.1.153
   Caffeoyl-CoA + Pelargonin ⇌ CoA + Pelargonidin 3-glucoside 5-caffeoylglucoside  (cytosol)
   Genes: 1598_._176_._peg_._2926

6. hydroxycinnamoyl-CoA:anthocyanidin 3,5-diglucoside 5-O-glucoside-6'''-O-hydroxycinnamoyltransferase, EC 2.3.1.153
   4-Coumaroyl-CoA + Cyanin ⇌ CoA + Cyanidin 3-O-beta-D-glucoside 5-O-(6-coumaroyl-beta-D-glucoside)  (cytosol)
   Genes: 1598_._176_._peg_._2926